Path2Models BMID000000141370: Carbon fixation pathways in prokaryotes
Organism: Roseiflexus castenholzii (strain DSM 13941 / HLO8)
42 reactions and 83 genes.
The model assigns no subsystems; reactions are grouped by the KEGG pathway of their KEGG reaction, so a group may be only a fragment of its pathway. Arrows are two-way because the pipeline did not curate directions.

reaction | equation | compartment | EC | gene rule | PMID
MNXR4958_i: Succinate:CoA ligase (ADP-forming) | ADP + phosphate + succinyl-CoA(5-) ⇌ CoA + succinate(2-) + ATP | intracellular | 6.2.1.4, 6.2.1.5 | Rcas_3203 or Rcas_3739 or Rcas_0909 or Rcas_0910 | -
MNXR55430_i: Succinate:(acceptor) oxidoreductase | H(+) + succinate(2-) + FAD ⇌ H(+) + FADH2 + fumarate(2-) | intracellular | 1.3.5.1, 1.3.99.1 | Rcas_3079 or Rcas_3080 or Rcas_3081 | -
MNXR2338_i: (S)-malate hydro-lyase (fumarate-forming) | H2O + fumarate(2-) ⇌ (S)-malate | intracellular | 4.2.1.2 | Rcas_0925 or MetaCyc_GH89_935_MONOMER | -
MNXR3464_i: (S)-malate:NAD+ oxidoreductase | H(+) + NADH(2-) + oxaloacetate ⇌ NAD(+) + (S)-malate | intracellular | 1.1.1.299, 1.1.1.37, 1.1.1.38 | Rcas_0283 or MetaCyc_GH89_212_MONOMER | -
MNXR14596_i: succinyl-CoA:malate CoA-transferase | succinyl-CoA(5-) + (S)-malate ⇌ (S)-malyl-CoA + succinate(2-) | intracellular | 2.8.3.- | Rcas_0910 or Rcas_0909 or Rcas_3203 or Rcas_3739 | -
MNXR7109_i: (3S)-3-carboxy-3-hydroxypropanoyl-CoA glyoxylate-lyase (acetyl-CoA-forming) | acetyl-CoA(4-) + glyoxylate ⇌ (S)-malyl-CoA | intracellular | 4.1.3.24 | Rcas_0912 | -
MNXR2899_i: (S)-3-Hydroxybutanoyl-CoA:NAD+ oxidoreductase | H(+) + NADH(2-) + acetoacetyl-CoA(4-) ⇌ (S)-3-hydroxybutanoyl-CoA(4-) + NAD(+) | intracellular | 1.1.1.157, 1.1.1.211, 1.1.1.35 | Rcas_1887 | -
MNXR1863_i: (S)-3-Hydroxybutanoyl-CoA hydro-lyase | H2O + crotonoyl-CoA(4-) ⇌ (S)-3-hydroxybutanoyl-CoA(4-) | intracellular | 4.2.1.-, 4.2.1.116, 4.2.1.17, 4.2.1.55 | Rcas_3163 or MetaCyc_GH89_924_MONOMER or MetaCyc_GH89_987_MONOMER or MetaCyc_GH89_3205_MONOMER | -
MNXR3644_i: 5-methyltetrahydrofolate:NAD+ oxidoreductase | H(+) + NADH(2-) + (6R)-5,10-methylenetetrahydrofolate ⇌ 5-methyltetrahydrofolate(2-) + NAD(+) | intracellular | 1.5.1.20 | Rcas_3006 or MetaCyc_GH89_3046_MONOMER | -
MNXR30609_i: isocitrate hydro-lyase (cis-aconitate-forming) | H2O + cis-aconitate(3-) ⇌ isocitrate(3-) | intracellular | 4.2.1.3 | Rcas_0881 | -
MNXR31729_i: Isocitrate:NADP+ oxidoreductase (decarboxylating) | CO(2) + 2-oxoglutarate + NADPH ⇌ NADP(+) + isocitrate(3-) | intracellular | 1.1.1.42 | Rcas_1241 | -
MNXR3642_i: 5,10-methylenetetrahydrofolate:NADP+ oxidoreductase | (6R)-5,10-methylenetetrahydrofolate + NADP(+) ⇌ (6R)-5,10-methenyltetrahydrofolate + NADPH | intracellular | 1.5.1.5 | Rcas_0735 or MetaCyc_GH89_744_MONOMER | -
MNXR3641_i: 5,10-Methenyltetrahydrofolate 5-hydrolase (decyclizing) | H2O + (6R)-5,10-methenyltetrahydrofolate ⇌ H(+) + 10-formyltetrahydrofolate(2-) | intracellular | 3.5.4.9, 6.3.4.3 | Rcas_0735 or MetaCyc_GH89_744_MONOMER | -
MNXR2319_i: Formate:tetrahydrofolate ligase (ADP-forming) | ATP + formate + (6S)-5,6,7,8-tetrahydrofolate ⇌ 10-formyltetrahydrofolate(2-) + ADP + phosphate | intracellular | 3.5.4.9, 6.3.4.3 | Rcas_0522 or Rcas_3176 or Rcas_4336 or MetaCyc_GH89_529_MONOMER | -
MNXR8994_i: 3-oxopropanoate:NADP+ oxidoreductase (CoA-malonylating) | H(+) + malonyl-CoA(5-) + NADPH ⇌ CoA + 3-oxopropanoate + NADP(+) | intracellular | 1.2.1.-, 1.2.1.18, 1.2.1.75 | Rcas_2929 | -
MNXR8993_i: 3-hydroxypropionate:NADP+ oxidoreductase | H(+) + 3-oxopropanoate + NADPH ⇌ NADP(+) + 3-hydroxypropanoate | intracellular | 1.1.1.-, 1.1.1.298 | Rcas_2929 | -
MNXR9356_i: 3-hydroxypropionate:CoA ligase (AMP-forming) | diphosphate(3-) + 3-hydroxypropanoyl-CoA(4-) + AMP ⇌ CoA + ATP + 3-hydroxypropanoate | intracellular | 6.2.1.36 | Rcas_2930 or MetaCyc_GH89_3984_MONOMER | -
MNXR8996_i: propanoyl-CoA:NADP+ 2-oxidoreductase | H(+) + NADPH + acryloyl-CoA(4-) ⇌ NADP(+) + propionyl-CoA(4-) | intracellular | 1.3.1.-, 1.3.1.84 | Rcas_2930 | -
MNXR6148_i: formate:NADP+ oxidoreductase | formate + NADP(+) ⇌ CO(2) + NADPH | intracellular | 1.2.1.2, 1.2.1.43 | MetaCyc_GH89_3432_MONOMER | -
MNXR3972_i: 2-oxoglutarate:ferredoxin oxidoreductase (decarboxylating) | 2 H(+) + CO(2) + 2 reduced ferredoxin + succinyl-CoA(5-) ⇌ CoA + 2 oxidized ferredoxin + 2-oxoglutarate | intracellular | 1.2.7.3 | Rcas_2308 or Rcas_2309 or Rcas_3575 or Rcas_3576 or Rcas_3577 or Rcas_3578 or Rcas_1531 or Rcas_1532 or Rcas_2104 or Rcas_2804 | -
MNXR8397_i: carbon-monoxide,water:ferredoxin oxidoreductase | CO(2) + reduced ferredoxin ⇌ oxidized ferredoxin + H2O + carbon monoxide(1+) | intracellular | 1.2.7.4 | Rcas_0841 or Rcas_0843 | -
MNXR56605_i: pyruvate:ferredoxin 2-oxidoreductase (CoA-acetylating) | H(+) + CO(2) + reduced ferredoxin + acetyl-CoA(4-) ⇌ CoA + oxidized ferredoxin + pyruvate | intracellular | 1.2.7.-, 1.2.7.1 | Rcas_4052 or Rcas_1946 or Rcas_2011 or Rcas_2012 or Rcas_2013 or Rcas_2104 or MetaCyc_GH89_3620_MONOMER | -
MNXR4112_i: Pyruvate:carbon-dioxide ligase (ADP-forming) | pyruvate + ATP + bicarbonate ⇌ H(+) + oxaloacetate + ADP + phosphate | intracellular | 6.4.1.1 | Rcas_2954 or Rcas_0953 | -
MNXR4381_i: phosphate:oxaloacetate carboxy-lyase (adding phosphate;phosphoenolpyruvate-forming) | H(+) + oxaloacetate + phosphate ⇌ CO(2) + H2O + phosphoenolpyruvate | intracellular | 4.1.1.31 | Rcas_2377 or Rcas_2967 or Rcas_2846 | -
MNXR4389_i: ATP:pyruvate,phosphate phosphotransferase | pyruvate + ATP + phosphate ⇌ H(+) + diphosphate(3-) + AMP + phosphoenolpyruvate | intracellular | 2.7.9.1 | Rcas_2482 or MetaCyc_GH89_2507_MONOMER | -
MNXR4414_i: ATP:pyruvate,water phosphotransferase | H2O + pyruvate + ATP ⇌ 2 H(+) + AMP + phosphoenolpyruvate + phosphate | intracellular | 2.7.9.2 | Rcas_1692 | -
MNXR453_i: Acetate:CoA ligase (AMP-forming) | diphosphate(3-) + AMP + acetyl-CoA(4-) ⇌ CoA + acetate + ATP | intracellular | 6.2.1.1 | Rcas_3934 or Rcas_3935 or MetaCyc_GH89_78_MONOMER or MetaCyc_GH89_3984_MONOMER or MetaCyc_GH89_3985_MONOMER | -
MNXR390_i: ATP:acetate phosphotransferase | acetyl phosphate(2-) + ADP ⇌ acetate + ATP | intracellular | 2.7.2.1, 2.7.2.15 | - | -
MNXR389_i: acetyl-CoA:oxaloacetate C-acetyltransferase [(pro-S)-carboxymethyl-forming, ADP-phosphorylating] | CoA + citrate + ATP ⇌ acetyl-CoA(4-) + oxaloacetate + ADP + phosphate | intracellular | 2.3.3.8, 4.1.3.6 | Rcas_0581 | -
MNXR341_i: Acetyl-CoA:acetyl-CoA C-acetyltransferase | CoA + acetoacetyl-CoA(4-) ⇌ 2 acetyl-CoA(4-) | intracellular | 2.3.1.16, 2.3.1.9 | Rcas_0702 or Rcas_0983 or Rcas_2480 or Rcas_3206 | -
MNXR358_i: Acetyl-CoA:carbon-dioxide ligase (ADP-forming) | H(+) + malonyl-CoA(5-) + ADP + phosphate ⇌ acetyl-CoA(4-) + ATP + bicarbonate | intracellular | 6.4.1.2 | Rcas_1151 or Rcas_1152 or Rcas_2899 or Rcas_2927 or Rcas_2928 or Rcas_2931 or Rcas_4290 | -
MNXR4384_i: Propanoyl-CoA:carbon-dioxide ligase (ADP-forming) | H(+) + (S)-methylmalonyl-CoA(5-) + ADP + phosphate ⇌ ATP + bicarbonate + propionyl-CoA(4-) | intracellular | 6.4.1.3 | Rcas_0975 | -
MNXR14704_i: L-erythro-3-Methylmalyl-CoA glyoxylate-lyase (propanoyl-CoA-forming) | glyoxylate + propionyl-CoA(4-) ⇌ (2R,3S)-β-methylmalyl-CoA | intracellular | 4.1.3.24 | Rcas_0912 | -
MNXR59771_i: R05076 | H2O + mesaconyl-C1-CoA ⇌ (2R,3S)-β-methylmalyl-CoA | intracellular | - | Rcas_0913 | -
MNXR1173_i: (3S)-citramalyl-CoA pyruvate-lyase (acetyl-CoA-forming) | acetyl-CoA(4-) + pyruvate ⇌ (3S)-citramalyl-CoA(5-) | intracellular | 4.1.3.22, 4.1.3.24, 4.1.3.25 | Rcas_0912 | -
MNXR61082_i: (3S)-citramalyl-CoA hydro-lyase (mesaconyl-C4-CoA-forming) | (3S)-citramalyl-CoA(5-) ⇌ mesaconyl-C4-CoA + H2O | intracellular | - | Rcas_0908 | -
MNXR61083_i: mesaconyl-CoA C1,C4-CoA-mutase | mesaconyl-C4-CoA ⇌ mesaconyl-C1-CoA | intracellular | 2.8.3.- | Rcas_0911 | -
MNXR4502_i: acetyl-CoA:phosphate acetyltransferase | CoA + acetyl phosphate(2-) ⇌ acetyl-CoA(4-) + phosphate | intracellular | 2.3.1.8 | - | -
MNXR443_i: citrate hydro-lyase (cis-aconitate-forming) | H2O + cis-aconitate(3-) ⇌ citrate | intracellular | 4.2.1.3, 4.2.1.4 | Rcas_0881 or MetaCyc_GH89_891_MONOMER | -
MNXR3604_i: (R)-Methylmalonyl-CoA CoA-carbonylmutase | succinyl-CoA(5-) ⇌ (R)-methylmalonyl-CoA(5-) | intracellular | 5.4.99.2 | Rcas_2998 or Rcas_3871 or Rcas_3872 or Rcas_4326 | -
MNXR3601_i: Methylmalonyl-CoA epimerase | (R)-methylmalonyl-CoA(5-) ⇌ (S)-methylmalonyl-CoA(5-) | intracellular | 5.1.99.1 | Rcas_0152 | -
MNXR4458_i: 3-Hydroxypropionyl-CoA hydro-lyase | H2O + acryloyl-CoA(4-) ⇌ 3-hydroxypropanoyl-CoA(4-) | intracellular | 4.2.1.116, 4.2.1.17 | Rcas_2930 | -

Genes: Rcas_3934, Rcas_3935, MetaCyc_GH89_78_MONOMER, MetaCyc_GH89_3984_MONOMER, MetaCyc_GH89_3985_MONOMER, Rcas_2308, Rcas_2309, Rcas_3575, Rcas_3576, Rcas_3577, Rcas_3578, Rcas_1531, Rcas_1532, Rcas_2104, Rcas_2804, Rcas_3203, Rcas_3739, Rcas_0909, Rcas_0910, Rcas_0925, MetaCyc_GH89_935_MONOMER, Rcas_0881, MetaCyc_GH89_891_MONOMER, Rcas_0283, MetaCyc_GH89_212_MONOMER, Rcas_2954, Rcas_0953, Rcas_1887, Rcas_0702, Rcas_0983, Rcas_2480, Rcas_3206, Rcas_2998, Rcas_3871, Rcas_3872, Rcas_4326, Rcas_0152, Rcas_1241, Rcas_2377, Rcas_2967, Rcas_2846, Rcas_2482, MetaCyc_GH89_2507_MONOMER, Rcas_1151, Rcas_1152, Rcas_2899, Rcas_2927, Rcas_2928, Rcas_2931, Rcas_4290, Rcas_0912, Rcas_0913, Rcas_3079, Rcas_3080, Rcas_3081, Rcas_3006, MetaCyc_GH89_3046_MONOMER, Rcas_0735, MetaCyc_GH89_744_MONOMER, Rcas_0522, Rcas_3176, Rcas_4336, MetaCyc_GH89_529_MONOMER, Rcas_0841, Rcas_0843, Rcas_3163, MetaCyc_GH89_924_MONOMER, MetaCyc_GH89_987_MONOMER, MetaCyc_GH89_3205_MONOMER, Rcas_2929, Rcas_2930, Rcas_0975, Rcas_0908, Rcas_0911, Rcas_4052, Rcas_1946, Rcas_2011, Rcas_2012, Rcas_2013, MetaCyc_GH89_3620_MONOMER, Rcas_0581, Rcas_1692, MetaCyc_GH89_3432_MONOMER